262727.7 (emmamglass/PATHGENN): Riboflavin metabolism
Organism: Haemophilus influenzae R2846
10 reactions and 10 genes.
The model file names no subsystems; reactions are grouped by the subsystem or pathway that their identifiers have in BiGG, VMH, KEGG or MetaCyc, so a group may be only a fragment of its pathway.
Gene identifiers with a prefix, such as hie:R2846_1559, appear to be sequence matches in KEGG and can belong to other species.

1. 3,4-Dihydroxy-2-butanone 4-phosphate synthase, EC 4.1.99.12
   D-Ribulose5-phosphate => 3-4-dihydroxy-2-butanone4-phosphate + Formate + H+  (cytosol)
   Genes: hie:R2846_1559

2. 5-amino-6-(D-ribitylamino)uracil butanedionetransferase, EC 2.5.1.78
   4--1-D-Ribitylamino-5-aminouracil + 3-4-dihydroxy-2-butanone4-phosphate => 2 H2O + Phosphate + H+ + 6-7-Dimethyl-8--1-D-ribityllumazine  (cytosol)
   Genes: hif:HIBPF_08480

3. 6,7-Dimethyl-8-(1-D-ribityl)lumazine:6,7-dimethyl-8-(1-D-ribityl), EC 2.5.1.9
   2 6-7-Dimethyl-8--1-D-ribityllumazine + H+ => Riboflavin + 4--1-D-Ribitylamino-5-aminouracil  (cytosol)
   Genes: hie:R2846_1089

4. ATP:riboflavin 5'-phosphotransferase, EC 2.7.1.26
   ATP + Riboflavin <=> ADP + FMN  (cytosol)
   Genes: hip:CGSHiEE_07145 or sbr:SY1_23010

5. ATP:FMN adenylyltransferase, EC 2.7.7.2
   ATP + FMN => PPi + FAD  (cytosol)
   Genes: hip:CGSHiEE_07145 or sbr:SY1_23010

6. Fmn Hydrolase, EC 3.1.3.-, 3.1.3.102, 3.1.3.2
   H2O + FMN => Phosphate + H+ + Riboflavin  (cytosol)
   Genes: hie:R2846_0088

7. 5-amino-6-(5-phosphoribitylamino)uracil phosphatase, EC 3.1.3.-, 3.1.3.104
   5-Amino-6--5-phosphoribitylaminouracil + H2O => Phosphate + 4--1-D-Ribitylamino-5-aminouracil  (cytosol)
   Genes: tab:CIG75_05160 or fpd:CTM68_09610

8. 5-Amino-6-(5-Phosphoribitylamino)Uracil:Nadp+ 1'-Oxidoreductase, EC 1.1.1.193
   NADP + 5-Amino-6--5-phosphoribitylaminouracil <=> NADPH + H+ + 5-Amino-6--5-phosphoribosylaminouracil  (cytosol)
   Genes: hip:CGSHiEE_07245

9. GTP 7,8-8,9-dihydrolase (diphosphate-forming), EC 3.5.4.25
   3 H2O + GTP => PPi + Formate + 3 H+ + 2,5-Diamino-6-(5'-phosphoribosylamino)-4-pyrimidineone  (cytosol)
   Genes: hin:HI0212

10. 2,5-Diamino-6-hydroxy-4-(5-phosphoribosylamino)-pyrimidine 2-aminohydrolase, EC 3.5.4.26
   2,5-Diamino-6-(5'-phosphoribosylamino)-4-pyrimidineone + H2O + H+ => 5-Amino-6--5-phosphoribosylaminouracil + NH3  (cytosol)
   Genes: hip:CGSHiEE_07245

Genes: hie:R2846_1559, hie:R2846_1089, hip:CGSHiEE_07145, sbr:SY1_23010, tab:CIG75_05160, fpd:CTM68_09610, hip:CGSHiEE_07245, hie:R2846_0088, hif:HIBPF_08480, hin:HI0212